Transport, Mitochondrial in an organism or community that the file does not name
Subsystem of Model Exported from COBRA Toolbox (Apolinario8/UC_projeto), a genome-scale metabolic model of an organism or community that the file does not name. It holds 29 reactions and 7 genes.
The model file names no subsystems; reactions are grouped by the subsystem or pathway that their identifiers have in BiGG, VMH, KEGG or MetaCyc, so a group may be only a fragment of its pathway.

1. 2-Dehydropantoate transport, mitochondria
   2-Dehydropantoate [cytoplasm] <-> 2-Dehydropantoate [mitochondrion]

2. 3-(4-hydroxyphenyl)pyruvate mitochondrial transport via proton symport
   3-(4-Hydroxyphenyl)pyruvate [cytoplasm] + H+ [cytoplasm] <-> 3-(4-Hydroxyphenyl)pyruvate [mitochondrion] + H+ [mitochondrion]

3. 3-Methyl-2-oxopentanoate transport, diffusion, mitochondria
   (S)-3-Methyl-2-oxopentanoate [cytoplasm] <-> (S)-3-Methyl-2-oxopentanoate [mitochondrion]

4. 4-aminobutanoate transport via diffusion, mitochondria
   4-Aminobutanoate [cytoplasm] <-> 4-Aminobutanoate [mitochondrion]

5. Acetoacetate transport via diffusion, mitochondria
   Acetoacetate [cytoplasm] <-> Acetoacetate [mitochondrion]

6. acetate transport, mitochondrial
   Acetate [cytoplasm] <-> Acetate [mitochondrion]

7. Equilibrative nucleoside transporter, mitochondrial
   Adenosine [cytoplasm] <-> Adenosine [mitochondrion]
   Genes: COBRAProtein54 [maker_Scaffold_995-augustus-gene-0.92]

8. S-Adenosyl-L-methionine reversible transport, mitochondrial
   S-Adenosyl-L-homocysteine [cytoplasm] + S-Adenosyl-L-methionine [mitochondrion] <-> S-Adenosyl-L-homocysteine [mitochondrion] + S-Adenosyl-L-methionine [cytoplasm]
   Genes: COBRAProtein8 [maker_Scaffold_1611-augustus-gene-0.43]

9. Asparagine/H+ symporter, mitochondrial
   L-Asparagine [cytoplasm] + H+ [cytoplasm] <-> L-Asparagine [mitochondrion] + 2 H+ [mitochondrion]
   Genes: COBRAProtein20 [genemark_Scaffold_637-abinit-gene-0.24]

10. CO2 transport, mitochondrial
   CO2 [cytoplasm] <-> CO2 [mitochondrion]

11. dicarboxylate transport, mitochondrial
   L-Malate [cytoplasm] + Succinate [mitochondrion] <-> L-Malate [mitochondrion] + Succinate [cytoplasm]

12. ethanol transport to mitochondria (diffusion)
   Ethanol [cytoplasm] <-> Ethanol [mitochondrion]

13. butanoyl-CoA transport (mitochondria)
   Butanoyl-CoA [cytoplasm] <-> Butanoyl-CoA [mitochondrion]

14. farnesyl pyrophosphate transport, mitochondria
   trans,trans-Farnesyl diphosphate [cytoplasm] <-> trans,trans-Farnesyl diphosphate [mitochondrion]

15. Vacuolar amino acid transporter (gln-L), mitochondrial
   L-Glutamine [cytoplasm] + H+ [cytoplasm] -> L-Glutamine [mitochondrion] + H+ [mitochondrion]
   Genes: COBRAProtein20 [genemark_Scaffold_637-abinit-gene-0.24]

16. Amino acid transporter (gly), mitochondrial
   Glycine [cytoplasm] + H+ [cytoplasm] <-> Glycine [mitochondrion] + H+ [mitochondrion]
   Genes: COBRAProtein22 [maker_Scaffold_97-snap-gene-0.144]

17. hydrogen peroxide transport via diffusion, mitochondria
   Hydrogen peroxide [cytoplasm] <-> Hydrogen peroxide [mitochondrion]

18. H2O transport, mitochondrial
   H2O [cytoplasm] <-> H2O [mitochondrion]
   Genes: COBRAProtein25 [maker_Scaffold_899-augustus-gene-0.126]

19. Hydroxymethylglutaryl-CoA reversible mitochondrial transport
   Hydroxymethylglutaryl-CoA [cytoplasm] <-> Hydroxymethylglutaryl-CoA [mitochondrion]

20. methionine transport, mitochondria
   L-Methionine [cytoplasm] <-> L-Methionine [mitochondrion]

21. 5,10-Methylenetetrahydrofolate uptake carrier, mitochondria
   H+ [cytoplasm] + 5,10-Methylenetetrahydrofolate [cytoplasm] <-> H+ [mitochondrion] + 5,10-Methylenetetrahydrofolate [mitochondrion]
   Genes: COBRAProtein27 [maker_Scaffold_300-augustus-gene-0.50]

22. ammonia transport, mitochondria
   H+ [cytoplasm] + Ammonium [cytoplasm] <-> H+ [mitochondrion] + Ammonium [mitochondrion]

23. protoheme transport (mitochondria)
   Protoheme [cytoplasm] <-> Protoheme [mitochondrion]

24. palmitoyl-CoA transport (mitochondria)
   Palmitoyl-CoA (n-C16:0CoA) [mitochondrion] <-> Palmitoyl-CoA (n-C16:0CoA) [cytoplasm]

25. propanoate transport, mitochondria
   Propionate (n-C3:0) [cytoplasm] <-> Propionate (n-C3:0) [mitochondrion]

26. propanoyl-CoA transport, mitochondria
   Propanoyl-CoA [cytoplasm] <-> Propanoyl-CoA [mitochondrion]

27. Proline/H+ symporter, mitochondrial
   H+ [cytoplasm] + L-Proline [cytoplasm] <-> H+ [mitochondrion] + L-Proline [mitochondrion]
   Genes: COBRAProtein24 [genemark_Scaffold_243-abinit-gene-0.28]

28. pyruvate transport by free diffusion, mitochondrial
   Pyruvate [mitochondrion] -> Pyruvate [cytoplasm]

29. Tetrahydrofolate uptake carrier, mitochondria
   H+ [cytoplasm] + 5,6,7,8-Tetrahydrofolate [cytoplasm] <-> H+ [mitochondrion] + 5,6,7,8-Tetrahydrofolate [mitochondrion]